Phenylalanine metabolism in [Eubacterium] sp. CAG:786 (metagenomic species pangenome msp_0427)
Subsystem of Gut microbiome atlas model msp_0427, a genome-scale metabolic model of [Eubacterium] sp. CAG:786 (metagenomic species pangenome msp_0427). It holds 7 reactions.
The model file names no subsystems; reactions are grouped by the subsystem or pathway that their identifiers have in BiGG, VMH, KEGG or MetaCyc, so a group may be only a fragment of its pathway.

1. acetaldehyde:NAD+ oxidoreductase (CoA-acetylating) (rxn00171), EC 1.2.1.10
   NAD + CoA + Acetaldehyde → NADH + Acetyl-CoA + H+  (cytosol)

2. L-Phenylalanine:2-oxoglutarate aminotransferase (rxn00493), EC 2.6.1.1, 2.6.1.1, 2.6.1.9, 2.6.1.5, 2.6.1.57, 2.6.1.58, 2.6.1.9
   2-Oxoglutarate + L-Phenylalanine ⇌ L-Glutamate + Phenylpyruvate  (cytosol)

3. 4-hydroxy-2-oxopentanoate pyruvate-lyase (rxn00540), EC 4.1.3.39
   Pyruvate + Acetaldehyde ⇌ 4-Hydroxy-2-oxovalerate  (cytosol)

4. N-Benzoylglycine amidohydrolase (rxn01037), EC 3.5.1.32
   H2O + Hippurate ⇌ Glycine + Benzoate  (cytosol)

5. S-Adenosyl-L-methionine:caffeoyl-CoA 3-O-methyltransferase (rxn01426), EC 2.1.1.104
   S-Adenosyl-L-methionine + Caffeoyl-CoA → S-Adenosyl-homocysteine + H+ + Feruloyl-CoA  (cytosol)

6. Phenylglyoxylate:NAD+ oxidoreductase (rxn01772), EC 1.2.1.58
   NAD + CoA + Benzoylformate → NADH + CO2 + Benzoyl-CoA  (cytosol)

7. 2-phenylacetamide amidohydrolase (rxn01843), EC 3.5.1.4
   H2O + H+ + 2-Phenylacetamide ⇌ NH3 + PACT  (cytosol)